One subsystem of backUp (SysBioChalmers/LiverCellMetabolismSimulation), a genome-scale metabolic model of Homo sapiens: 17 reactions and 33 genes.

reaction | equation | compartment | EC | gene rule | PMID
HMR_3933 | formylglutathione + H+ + NADH <-> hydroxymethylglutathione + NAD+ | cytosol | 1.1.1.284 | ADH5 | -
HMR_3937 | formylglutathione + H2O -> formate + GSH | cytosol | 3.1.2.12 | ESD | -
HMR_4116 | 2 GSH + H2O2 -> GSSG + 2 H2O | cytosol | 1.11.1.9, 1.11.1.15 | GPX7 or PRDX1 or PRDX6 or PRDX5 or GPX8 or PRDX3 or GPX4 or PRDX2 or GPX2 or GPX6 or GPX3 or GPX5 or GPX1 | -
HMR_3868 | GSSG + H+ + NADH -> 2 GSH + NAD+ | cytosol | 1.8.1.7 | GSR | -
HMR_4175 | GSH + H2O -> cys-gly + glutamate | cytosol | 2.3.2.2, 3.4.11.4 | GGT5 or GGT1 or GGTLC2 or GGT7 or ENSG00000133475 or GGT6 or ENSG00000183038 | -
HMR_4328 | cys-gly + H2O -> cysteine + glycine | cytosol | 3.4.11.1, 3.4.11.2 | LAP3 or NPEPPS or ANPEP | -
HMR_4324 | ATP + cysteine + glutamate -> ADP + gamma-glutamyl-cysteine + Pi | cytosol | 6.3.2.2 | GCLC or GCLM | -
HMR_4326 | ATP + gamma-glutamyl-cysteine + glycine -> ADP + GSH + Pi | cytosol | 6.3.2.3 | GSS | -
HMR_8769 | alanine [cytosol] + GSH [cytosol] -> (5-L-glutamyl)-L-amino acid [compartment s] + cys-gly [compartment s] | several | 2.3.2.2 | GGT5 or GGT1 or GGT7 or GGT6 or GGT3P | -
HMR_8770 | (5-L-glutamyl)-L-amino acid [compartment s] -> 5-oxoproline [cytosol] + alanine [cytosol] | several | 2.3.2.4 | GGCT or GGACT | -
HMR_3889 | 5-oxoproline + ATP + 2 H2O -> ADP + glutamate + Pi | cytosol | 3.5.2.9 | OPLAH | -
HMR_4329 | cys-gly + H2O -> cysteine + glycine | compartment s | 3.4.11.1, 3.4.11.2 | LAP3 or NPEPPS or ANPEP | -
HMR_4708 | gamma-glutamyl-cysteine -> 5-oxoproline + cysteine | cytosol | 2.3.2.4 | GGCT or GGACT | -
HMR_4120 | 2 GSH + H2O2 -> GSSG + 2 H2O | compartment s | 1.11.1.9, 1.11.1.15 | GPX7 or PRDX1 or PRDX6 or PRDX5 or GPX8 or PRDX3 or GPX4 or PRDX2 or GPX2 or GPX6 or GPX3 or GPX5 or GPX1 | -
HMR_4176 | GSH + H2O -> cys-gly + glutamate | compartment s | 2.3.2.2, 3.4.11.4 | GGT5 or GGT1 or GGTLC2 or GGT7 or ENSG00000133475 or GGT6 or ENSG00000183038 | -
HMR_3869 | GSSG + H+ + NADH -> 2 GSH + NAD+ | mitochondrion | 1.8.1.7 | GSR | -
HMR_4121 | 2 GSH + H2O2 -> GSSG + 2 H2O | mitochondrion | 1.11.1.9, 1.11.1.15 | GPX7 or PRDX1 or PRDX6 or PRDX5 or GPX8 or PRDX3 or GPX4 or PRDX2 or GPX2 or GPX6 or GPX3 or GPX5 or GPX1 | -

Subsystem: Glutathione metabolism